A KEGG organism pathway
Organism: Sinorhizobium meliloti 1021 (Prokaryotes > Bacteria > Alphaproteobacteria > Sinorhizobium)
The steps and any description are KEGG's general ones. This genome's genes are matched to them by orthology.

## Genes
- SMa1711: Arginase/agmatinase/formimionoglutamate hydrolase family protein [K01476; EC 3.5.3.1]
- argI1 (SMc03091): Probable arginase [K01476; EC 3.5.3.1]
- SMa0680: decarboxylase (lysine, ornithine, arginine) [K01581; EC 4.1.1.17]
- SMc02983: Putative ornithine, DAP, or arginine decarboxylase [K01581; EC 4.1.1.17]
- fbcF (SMc00187): Probable ubiquinol-cytochrome [K00411; EC 7.1.1.8]

This pathway is Efferocytosis - Sinorhizobium meliloti 1021.
KEGG pathway sme04148
Class: Cellular Processes > Transport and catabolism
